Model Exported from COBRA Toolbox (emilpaulitz/PCM): Salicylic acid biosynthesis
Organism: an organism or community that the file does not name
3 reactions and 1 gene.

reaction | equation | compartment | EC | gene rule | PMID
chorismate hydroxymutase | 2 H+, proton + Chorismate -> Isochorismate | chloroplast | - | ATAre_2_1G66530 | -
chorismate hydroxymutase (reversible) | Isochorismate -> 2 H+, proton + Chorismate | chloroplast | - | ATAre_2_1G66530 | -
Isochorismate transporter, precursor for SA production | Isochorismate [chloroplast] -> Isochorismate [cytosol] | several | - | - | -